One subsystem of ecModel_batch (SysBioChalmers/EnzymeConstrained_humanModels), a genome-scale metabolic model of Homo sapiens: 186 reactions and 23 genes (part 2 of 2).

- 12.8601 prot_Q15067 [extracellular] + pmet_PROFVSCOAhc [peroxisome] => 4 acetyl-CoA [peroxisome] + 3 H+ [peroxisome] + 2 H2O2 [peroxisome] + 4 NADH [peroxisome] + NADP+ [peroxisome] + des-isoproylpropionic-acid-fluvastatin-CoA [peroxisome]. beta oxidation (4 cycles) & CYP oxidation of fluvastatin-CoA to des-isoproylpropionic-acid-fluvastatin-CoA in hepatocytes (No4), encoded by ACOX1.
- CoA + H2O + NAD+ + fluvastatin => pmet_DEOXFVShc in the peroxisome. formation of deoxy-fluvastatin-dinor (arm), encoded by ACAA1 or EHHADH or HSD17B4 or ACOX1.
- 1.8769e-05 prot_P09110 [extracellular] + pmet_DEOXFVShc [peroxisome] => acetyl-CoA [peroxisome] + H+ [peroxisome] + H2O2 [peroxisome] + NADH [peroxisome] + deoxy-fluvastatin-dinor [peroxisome]. formation of deoxy-fluvastatin-dinor (No1), encoded by ACAA1.
- 1.5288e-07 prot_Q08426 [extracellular] + pmet_DEOXFVShc [peroxisome] => acetyl-CoA [peroxisome] + H+ [peroxisome] + H2O2 [peroxisome] + NADH [peroxisome] + deoxy-fluvastatin-dinor [peroxisome]. formation of deoxy-fluvastatin-dinor (No2), encoded by EHHADH.
- 1.4172e-06 prot_P51659 [extracellular] + pmet_DEOXFVShc [peroxisome] => acetyl-CoA [peroxisome] + H+ [peroxisome] + H2O2 [peroxisome] + NADH [peroxisome] + deoxy-fluvastatin-dinor [peroxisome]. formation of deoxy-fluvastatin-dinor (No3), encoded by HSD17B4.
- 12.8601 prot_Q15067 [extracellular] + pmet_DEOXFVShc [peroxisome] => acetyl-CoA [peroxisome] + H+ [peroxisome] + H2O2 [peroxisome] + NADH [peroxisome] + deoxy-fluvastatin-dinor [peroxisome]. formation of deoxy-fluvastatin-dinor (No4), encoded by ACOX1.
- urate [cytosol] + ibuprofen-R [extracellular] => urate [extracellular] + ibuprofen-R [cytosol]. uptake of ibuprofen-R into hepatocytes, no gene assigned.
- urate [extracellular] + ibuprofen-R [cytosol] => urate [cytosol] + ibuprofen-R [extracellular]. uptake of ibuprofen-R into hepatocytes (reversible), no gene assigned.
- ibuprofen-R [extracellular] => ibuprofen-R [cytosol]. passive diffusion of ibuprofen_R, no gene assigned.
- ibuprofen-R [cytosol] => ibuprofen-R [extracellular]. passive diffusion of ibuprofen_R (reversible), no gene assigned.
- ATP [cytosol] + CoA [cytosol] + ibuprofen-R [cytosol] + 0.0095785 prot_P33121 [extracellular] => AMP [cytosol] + PPi [cytosol] + ibuprofen-CoA-R form [cytosol]. thioesterification of ibuprofen_R in hepatocytes (No1), encoded by ACSL1.
- ibuprofen-CoA-R form [cytosol] + 4.5612e-06 prot_Q9UHK6 [extracellular] => ibuprofen-CoA-S form [cytosol]. chiral conversion of R to S form of iburpofen in hepatocytes (No1), encoded by AMACR.
- H2O + ibuprofen-CoA-S form => pmet_IBUP_SACOT2 in the cytosol. hydrolysis of ibuprofen-CoA in hepatocytes (arm), encoded by ACOT8 or ACOT2 or ACOT11.
- 1.5964e-07 prot_O14734 [extracellular] + pmet_IBUP_SACOT2 [cytosol] => CoA [cytosol] + H+ [cytosol] + ibuprofen-S [cytosol]. hydrolysis of ibuprofen-CoA in hepatocytes (No1), encoded by ACOT8.
- ibuprofen-S [cytosol] => ibuprofen-S [endoplasmic reticulum]. IBUP Sitr, no gene assigned.
- ibuprofen-S [endoplasmic reticulum] => ibuprofen-S [cytosol]. IBUP_Sitr (reversible), no gene assigned.
- UDP-glucuronate [endoplasmic reticulum] + ibuprofen-S [endoplasmic reticulum] + 1.9399e-07 prot_P16662 [extracellular] => UDP [endoplasmic reticulum] + ibuprofen acyl glucuronide [endoplasmic reticulum]. glucuronidation of ibuprofen in hepatocytes (No1), encoded by UGT2B7.
- 8.4175e-07 prot_P49753 [extracellular] + pmet_IBUP_SACOT2 [cytosol] => CoA [cytosol] + H+ [cytosol] + ibuprofen-S [cytosol]. hydrolysis of ibuprofen-CoA in hepatocytes (No2), encoded by ACOT2.
- 1.5964e-07 prot_Q8WXI4 [extracellular] + pmet_IBUP_SACOT2 [cytosol] => CoA [cytosol] + H+ [cytosol] + ibuprofen-S [cytosol]. hydrolysis of ibuprofen-CoA in hepatocytes (No3), encoded by ACOT11.
- ibuprofen-CoA-S form [cytosol] + 4.5612e-06 prot_Q9UHK6 [extracellular] => ibuprofen-CoA-R form [cytosol]. chiral conversion of R to S form of iburpofen in hepatocytes (reversible) (No1), encoded by AMACR.
- lovastatin lactone form [extracellular] => lovastatin lactone form [cytosol]. uptake of lovastatin by enterocytes, no gene assigned.
- lovastatin lactone form [cytosol] => lovastatin lactone form [endoplasmic reticulum]. LVSTitr, no gene assigned.
- lovastatin lactone form [endoplasmic reticulum] => lovastatin lactone form [cytosol]. LVSTitr (reversible), no gene assigned.
- lovastatin lactone form [cytosol] => lovastatin lactone form [extracellular]. uptake of lovastatin by enterocytes (reversible), no gene assigned.
- H2O [cytosol] + lovastatin lactone form [cytosol] + 2.2011e-08 prot_Q15166 [extracellular] => H+ [cytosol] + lovastatin-hydroxyacid form [cytosol]. conversion of pro-durg lovastatin to active hydroxyacid form in hepatocytes (No1), encoded by PON3.
- H+ [endoplasmic reticulum] + NADPH [endoplasmic reticulum] + O2 [endoplasmic reticulum] + lovastatin lactone form [endoplasmic reticulum] + 2.1786e-05 prot_P20815 [extracellular] => H2O [endoplasmic reticulum] + NADP+ [endoplasmic reticulum] + 3''-hydroxy-lovastatin lactone form [endoplasmic reticulum]. oxidation of lovastatin to 3-hydroxy-lovastatin in hepatocytes (No1), encoded by CYP3A5.
- 3''-hydroxy-lovastatin lactone form [endoplasmic reticulum] => 3''-hydroxy-lovastatin lactone form [cytosol]. 3HLVSTitr, no gene assigned.
- 3''-hydroxy-lovastatin lactone form [cytosol] => 3''-hydroxy-lovastatin lactone form [endoplasmic reticulum]. 3HLVSTitr (reversible), no gene assigned.
- H2O [cytosol] + 3''-hydroxy-lovastatin lactone form [cytosol] + 2.2011e-08 prot_Q15166 [extracellular] => H+ [cytosol] + 3''-hydroxy-lovastatin acid form [cytosol]. conversion of 3-hydroxy-lovastatin lactone to acid form (No1), encoded by PON3.
- H+ [endoplasmic reticulum] + NADPH [endoplasmic reticulum] + O2 [endoplasmic reticulum] + lovastatin lactone form [endoplasmic reticulum] + 2.1786e-05 prot_P20815 [extracellular] => H2O [endoplasmic reticulum] + NADP+ [endoplasmic reticulum] + 6'-beta-hydroxy-lovastatin lactone form [endoplasmic reticulum]. oxidation of lovastatin to 6-beta-hydroxy-lovastatin in hepatocytes (No1), encoded by CYP3A5.
- 6'-beta-hydroxy-lovastatin lactone form [endoplasmic reticulum] => 6'-beta-hydroxy-lovastatin lactone form [cytosol]. 6HLVSTitr, no gene assigned.
- 6'-beta-hydroxy-lovastatin lactone form [cytosol] => 6'-beta-hydroxy-lovastatin lactone form [endoplasmic reticulum]. 6HLVSTitr (reversible), no gene assigned.
- H2O [cytosol] + 6'-beta-hydroxy-lovastatin lactone form [cytosol] + 2.2011e-08 prot_Q15166 [extracellular] => H+ [cytosol] + 6'-beta-hydroxy-lovastatin-acid form [cytosol]. conversion of lactone form of 6-beta-hydroxy-lovastatin to acid form (No1), encoded by PON3.
- H+ [endoplasmic reticulum] + NADPH [endoplasmic reticulum] + O2 [endoplasmic reticulum] + lovastatin lactone form [endoplasmic reticulum] + 2.1786e-05 prot_P20815 [extracellular] => 2 H2O [endoplasmic reticulum] + NADP+ [endoplasmic reticulum] + 6'-exomethylene-lovastatin lactone form [endoplasmic reticulum]. oxidation of lovastatin to 6-exomethylene-lovastatin in hepatocytes (No1), encoded by CYP3A5.
- 6'-exomethylene-lovastatin lactone form [endoplasmic reticulum] => 6'-exomethylene-lovastatin lactone form [cytosol]. 6MELVSTitr, no gene assigned.
- 6'-exomethylene-lovastatin lactone form [cytosol] => 6'-exomethylene-lovastatin lactone form [endoplasmic reticulum]. 6MELVSTitr (reversible), no gene assigned.
- H2O [cytosol] + 6'-exomethylene-lovastatin lactone form [cytosol] + 2.2011e-08 prot_Q15166 [extracellular] => H+ [cytosol] + 6'-exomethylene-lovastatin-acid form [cytosol]. conversion of lactone form of 6-exomethylene-lovastatin to acid form (No1), encoded by PON3.
- ATP [cytosol] + H2O [cytosol] + N-desmethyl-rosuvastatin [cytosol] => ADP [cytosol] + H+ [cytosol] + Pi [cytosol] + N-desmethyl-rosuvastatin [extracellular]. efflux of N-desmethyl-rosuvastatin into bile, encoded by ABCG2.
- ATP [cytosol] + H2O [cytosol] + pitavastatin [cytosol] => ADP [cytosol] + H+ [cytosol] + Pi [cytosol] + pitavastatin [extracellular]. efflux of pitavastatin by BCRP from the enterocytes into lumen, encoded by ABCG2.
- pitavastatin [extracellular] => pitavastatin [cytosol]. efflux of pitavastatin from enterocytes into portal blood (reversible), no gene assigned.
- pitavastatin [cytosol] => pitavastatin [extracellular]. efflux of pitavastatin from enterocytes into portal blood, no gene assigned.
- pitavastatin-glucuronide => 2 glucuronate + pitavastatin-lactone in the endoplasmic reticulum. spontaneous conversion of glucuronide to lactone form of pitavastatin in hepatocytes, no gene assigned.
- 2 H2O [endoplasmic reticulum] + pitavastatin-lactone [endoplasmic reticulum] + 2.2011e-08 prot_Q15166 [extracellular] => 2 H+ [endoplasmic reticulum] + pitavastatin [endoplasmic reticulum]. hydrolysis of latone to free acid form of pitavastatin in hepatocytes (No1), encoded by PON3.
- 2 UDP-glucuronate [endoplasmic reticulum] + pitavastatin [endoplasmic reticulum] + 1.9399e-07 prot_P16662 [extracellular] => 2 UDP [endoplasmic reticulum] + pitavastatin-glucuronide [endoplasmic reticulum]. glucuronidation of pitavastatin in hepatocytes (No1), encoded by UGT2B7.
- ATP [cytosol] + H2O [cytosol] + pravastatin [cytosol] => ADP [cytosol] + H+ [cytosol] + Pi [cytosol] + pravastatin [extracellular]. pravastatin efflux into lumen for excretion into feces, encoded by ABCC2 or ABCG2.
- pravastatin [extracellular] => pravastatin [cytosol]. pravastatin exit into portal blood (reversible), no gene assigned.
- pravastatin [cytosol] => pravastatin [extracellular]. pravastatin exit into portal blood, no gene assigned.
- ATP [cytosol] + H2O [cytosol] + pravastatin glucuronide [cytosol] => ADP [cytosol] + H+ [cytosol] + Pi [cytosol] + pravastatin glucuronide [extracellular]. efflux of pravastatin glucuronide into bile, encoded by ABCC2 or ABCG2.
- pravastatin glucuronide [extracellular] => pravastatin glucuronide [cytosol]. exit of pravastatin glucuronide into hepatic vein (reversible), no gene assigned.
- pravastatin glucuronide [cytosol] => pravastatin glucuronide [extracellular]. exit of pravastatin glucuronide into hepatic vein, no gene assigned.
- ATP [cytosol] + H2O [cytosol] + rosuvastatin [cytosol] => ADP [cytosol] + H+ [cytosol] + Pi [cytosol] + rosuvastatin [extracellular]. efflux of rosuvastatin by BCRP from the enterocytes into lumen, encoded by ABCG2.
- rosuvastatin [extracellular] => rosuvastatin [cytosol]. exit of rosuvastatin into hepatic vein (reversible), no gene assigned.
- rosuvastatin [cytosol] => rosuvastatin [extracellular]. exit of rosuvastatin into hepatic vein, no gene assigned.
- rosuvastatin [cytosol] => rosuvastatin [endoplasmic reticulum]. RSVitr, no gene assigned.
- 2 UDP-glucuronate + rosuvastatin => 2 UDP + rosuvastatin-glucuronide in the endoplasmic reticulum. glucuronidation of rosuvastatin in hepatocytes, no gene assigned.
- rosuvastatin-glucuronide => 2 glucuronate + rosuvastatin-5S-lactone in the endoplasmic reticulum. spontaneous conversion to rosuvastatin-5S-lactone in hepatocytes, no gene assigned.
- rosuvastatin-5S-lactone [endoplasmic reticulum] => rosuvastatin-5S-lactone [cytosol]. RSVLACitr (reversible), no gene assigned.
- ATP [cytosol] + H2O [cytosol] + rosuvastatin-5S-lactone [cytosol] => ADP [cytosol] + H+ [cytosol] + Pi [cytosol] + rosuvastatin-5S-lactone [extracellular]. efflux of rosuvastatin-5S-lactone into bile, encoded by ABCG2.
- rosuvastatin-5S-lactone [cytosol] => rosuvastatin-5S-lactone [endoplasmic reticulum]. RSVLACitr, no gene assigned.
- 2 H2O [cytosol] + rosuvastatin-5S-lactone [cytosol] + 2.2011e-08 prot_Q15166 [extracellular] => 2 H+ [cytosol] + rosuvastatin [cytosol]. conversion of lactone to open acid form of rosuvastatin (No1), encoded by PON3.
- rosuvastatin [endoplasmic reticulum] => rosuvastatin [cytosol]. RSVitr (reversible), no gene assigned.
- H+ [endoplasmic reticulum] + NADPH [endoplasmic reticulum] + O2 [endoplasmic reticulum] + 2 SAH [endoplasmic reticulum] + rosuvastatin [endoplasmic reticulum] + 1.177e-05 prot_P11712 [extracellular] => H2O2 [endoplasmic reticulum] + NADP+ [endoplasmic reticulum] + 2 SAM [endoplasmic reticulum] + N-desmethyl-rosuvastatin [endoplasmic reticulum]. demethylation of rosuvastatin in hepatocytes (No1), encoded by CYP2C9.
- N-desmethyl-rosuvastatin [endoplasmic reticulum] => N-desmethyl-rosuvastatin [cytosol]. NDERSVitr (reversible), no gene assigned.
- N-desmethyl-rosuvastatin [cytosol] => N-desmethyl-rosuvastatin [endoplasmic reticulum]. NDERSVitr, no gene assigned.
- simvastatin lactone form [extracellular] => simvastatin lactone form [cytosol]. uptake of simvastatin by enterocytes, no gene assigned.
- simvastatin lactone form [cytosol] => simvastatin lactone form [endoplasmic reticulum]. SMVitr, no gene assigned.
- simvastatin lactone form [endoplasmic reticulum] => simvastatin lactone form [cytosol]. SMVitr (reversible), no gene assigned.
- simvastatin lactone form [cytosol] => simvastatin lactone form [extracellular]. uptake of simvastatin by enterocytes (reversible), no gene assigned.
- H2O [cytosol] + simvastatin lactone form [cytosol] + 2.2011e-08 prot_Q15166 [extracellular] => H+ [cytosol] + simvastatin dihydroxy acid form [cytosol]. conversion of simvastatin pro-drug to active form (No1), encoded by PON3.
- H+ [endoplasmic reticulum] + NADPH [endoplasmic reticulum] + O2 [endoplasmic reticulum] + simvastatin lactone form [endoplasmic reticulum] + 2.1786e-05 prot_P10635 [extracellular] => H2O [endoplasmic reticulum] + NADP+ [endoplasmic reticulum] + 6'-beta-hydroxy simvastatin lactone [endoplasmic reticulum]. oxidation of simvastatin to 6-beta-hydroxy simvastatin (No1), encoded by CYP2D6.
- 6'-beta-hydroxy simvastatin lactone [endoplasmic reticulum] => 6'-beta-hydroxy simvastatin lactone [cytosol]. 6HSMVitr, no gene assigned.
- 6'-beta-hydroxy simvastatin lactone [cytosol] => 6'-beta-hydroxy simvastatin lactone [endoplasmic reticulum]. 6HSMVitr (reversible), no gene assigned.
- 6'-beta-hydroxy simvastatin lactone [endoplasmic reticulum] + 2.2694e-06 prot_P10635 [extracellular] => 3'-hydroxy-simvastatin-lactone form [endoplasmic reticulum]. acid catalyzed rearrangement of 6-beta-hydroxy-simvastatin to 3-hydroxy simvastatin (No1), encoded by CYP2D6.
- 3'-hydroxy-simvastatin-lactone form [endoplasmic reticulum] => 3'-hydroxy-simvastatin-lactone form [cytosol]. 3HSMVitr, no gene assigned.
- 3'-hydroxy-simvastatin-lactone form [cytosol] => 3'-hydroxy-simvastatin-lactone form [endoplasmic reticulum]. 3HSMVitr (reversible), no gene assigned.
- H2O [cytosol] + 3'-hydroxy-simvastatin-lactone form [cytosol] + 2.2011e-08 prot_Q15166 [extracellular] => H+ [cytosol] + 3'-hydroxy-simvastatin-acid form [cytosol]. conversion of 3-hydroxy simvastatin lactone to acid form (No1), encoded by PON3.
- H2O [cytosol] + 6'-beta-hydroxy simvastatin lactone [cytosol] + 2.2011e-08 prot_Q15166 [extracellular] => H+ [cytosol] + 6'-beta-hydroxy simvastatin acid [cytosol]. conversion of 6-beta-hydroxy simvastatin lactone to acid form (No1), encoded by PON3.
- H+ [endoplasmic reticulum] + NADPH [endoplasmic reticulum] + O2 [endoplasmic reticulum] + simvastatin lactone form [endoplasmic reticulum] + 2.1786e-05 prot_P10635 [extracellular] => 2 H2O [endoplasmic reticulum] + NADP+ [endoplasmic reticulum] + 6'-exomethylene-simvastatin-lactone form [endoplasmic reticulum]. oxidation of simvastatin to 6-exomethylene lactone form (No1), encoded by CYP2D6.
- NADPH [endoplasmic reticulum] + 2 O2 [endoplasmic reticulum] + 6'-exomethylene-simvastatin-lactone form [endoplasmic reticulum] + 2.1786e-05 prot_P10635 [extracellular] => H2O2 [endoplasmic reticulum] + NADP+ [endoplasmic reticulum] + 6'-beta-carboxy-simvastatin-lactone form [endoplasmic reticulum]. oxidation of 6-exomethylene simvastatin to 6-beta-hydroxy carboxy simvastatin lactone form (No1), encoded by CYP2D6.
- 6'-beta-carboxy-simvastatin-lactone form [endoplasmic reticulum] => 6'-beta-carboxy-simvastatin-lactone form [cytosol]. 6CSMVitr (reversible), no gene assigned.
- 6'-beta-carboxy-simvastatin-lactone form [cytosol] => 6'-beta-carboxy-simvastatin-lactone form [endoplasmic reticulum]. 6CSMVitr, no gene assigned.
- H2O [cytosol] + 6'-beta-carboxy-simvastatin-lactone form [cytosol] + 2.2011e-08 prot_Q15166 [extracellular] => H+ [cytosol] + 6'-beta-carboxy-simvastatin-acid form [cytosol]. conversion of 6-beta-carboxy simvastatin lactone to acid form (No1), encoded by PON3.
- H+ [endoplasmic reticulum] + H2O [endoplasmic reticulum] + NADPH [endoplasmic reticulum] + O2 [endoplasmic reticulum] + 6'-exomethylene-simvastatin-lactone form [endoplasmic reticulum] + 2.1786e-05 prot_P10635 [extracellular] => H2O2 [endoplasmic reticulum] + NADP+ [endoplasmic reticulum] + 6'-beta-hydroxy-methyl-simvastatin-lactone form [endoplasmic reticulum]. oxidation of 6-exomethylene simvastatin to 6-beta-hydroxy methyl simvastatin (No1), encoded by CYP2D6.
- 6'-beta-hydroxy-methyl-simvastatin-lactone form [endoplasmic reticulum] => 6'-beta-hydroxy-methyl-simvastatin-lactone form [cytosol]. 6HMSMVitr (reversible), no gene assigned.
- 6'-beta-hydroxy-methyl-simvastatin-lactone form [cytosol] => 6'-beta-hydroxy-methyl-simvastatin-lactone form [endoplasmic reticulum]. 6HMSMVitr, no gene assigned.
- H2O [cytosol] + 6'-beta-hydroxy-methyl-simvastatin-lactone form [cytosol] + 2.2011e-08 prot_Q15166 [extracellular] => H+ [cytosol] + 6'-beta-hydroxy-methyl-simvastatin-acid form [cytosol]. conversion of 6-beta-hydroxy-methyl simvastatin lactone to acid form (No1), encoded by PON3.
- ATP [cytosol] + H2O [cytosol] + triol metabolite of pravastatin [cytosol] => ADP [cytosol] + H+ [cytosol] + Pi [cytosol] + triol metabolite of pravastatin [extracellular]. efflux of triol metabolite of pravastatin into bile, encoded by ABCC2 or ABCG2.
- triol metabolite of pravastatin [extracellular] => triol metabolite of pravastatin [cytosol]. exit of triol metabolite of pravastatin into hepatic vein (reversible), no gene assigned.
- triol metabolite of pravastatin [cytosol] => triol metabolite of pravastatin [extracellular]. exit of triol metabolite of pravastatin into hepatic vein, no gene assigned.
- H2O [endoplasmic reticulum] + cerivastatin-M1-glucuronide [endoplasmic reticulum] + 1.0064e-06 prot_P08236 [extracellular] => glucuronate [endoplasmic reticulum] + cerivastatin-M1 [endoplasmic reticulum]. beta-glucuronidase of cerivastatin-M1-glucuronide to M1 form (No1), encoded by GUSB.
- UDP-glucuronate [endoplasmic reticulum] + cerivastatin-M1 [endoplasmic reticulum] + 1.9399e-07 prot_P22309 [extracellular] => H+ [endoplasmic reticulum] + UDP [endoplasmic reticulum] + cerivastatin-M1-glucuronide [endoplasmic reticulum]. glucuronidation of cerivastatin-M1 (No1), encoded by UGT1A1.
- H2O [endoplasmic reticulum] + cerivastatin-M23-glucuronide [endoplasmic reticulum] + 1.0064e-06 prot_P08236 [extracellular] => glucuronate [endoplasmic reticulum] + cerivastatin-M23 [endoplasmic reticulum]. beta-glucuronidase of cerivastatin-M23-glucuronide to M23 form (No1), encoded by GUSB.
- UDP-glucuronate [endoplasmic reticulum] + cerivastatin-M23 [endoplasmic reticulum] + 1.9399e-07 prot_P22309 [extracellular] => H+ [endoplasmic reticulum] + UDP [endoplasmic reticulum] + cerivastatin-M23-glucuronide [endoplasmic reticulum]. glucuronidation of cerivastatin-M23 (No1), encoded by UGT1A1.
- H2O [endoplasmic reticulum] + simvastatin-acyl-glucuronide [endoplasmic reticulum] + 1.0064e-06 prot_P08236 [extracellular] => glucuronate [endoplasmic reticulum] + H+ [endoplasmic reticulum] + simvastatin dihydroxy acid form [endoplasmic reticulum]. beta-glucuronidation of simvastatin-acyl-glucuronide to simvastatin dihydroxy acid form (No1), encoded by GUSB.
- UDP-glucuronate [endoplasmic reticulum] + simvastatin dihydroxy acid form [endoplasmic reticulum] + 1.9399e-07 prot_P22309 [extracellular] => UDP [endoplasmic reticulum] + simvastatin-acyl-glucuronide [endoplasmic reticulum]. glucuronidation of the open acid form of simvastatin (No1), encoded by UGT1A1.

Subsystem: Drug metabolism